One subsystem of 1311.983 (emmamglass/PATHGENN), a genome-scale metabolic model of Streptococcus agalactiae: 16 reactions and 24 genes.
The model file names no subsystems; reactions are grouped by the subsystem or pathway that their identifiers have in BiGG, VMH, KEGG or MetaCyc, so a group may be only a fragment of its pathway.
Gene identifiers with a prefix, such as sak:SAK_1882, appear to be sequence matches in KEGG and can belong to other species.

- UDP-glucose ⇌ UDP-galactose in the cytosol. 4-epimerase (EC 5.1.3.2), encoded by sak:SAK_1882 or erf:FIU90_05980.
- D-Galactose 1-phosphate + UDP-glucose ⇌ UDP-galactose + Glucose-1-phosphate in the cytosol. UDPglucose:alpha-D-galactose-1-phosphate uridylyltransferase (EC 2.7.7.12), encoded by tme:Tmel_0076 or vao:FA707_01720.
- N-Acetyl-beta-D-galactosamine + Protein N-pros-phosphohistidine ⇌ N-Acetyl-D-galactosamine 6-phosphate + Protein histidine in the cytosol. Protein-N(pai)-phosphohistidine:N-Acetyl-D-galactosamine N(pai)-phosphotransferase (EC 2.7.1.69), encoded by sag:SAG1902 or sag:SAG1900 or sag:SAG1899 or sagt:GBSCOH1_1692.
- D-Chondrosamine + Protein N-pros-phosphohistidine ⇌ D-Galactosamine 6-phosphate + Protein histidine in the cytosol. Protein-N(Pai)-Phosphohistidine:D-Galactosamine N(Pai)-Phosphotransferase (EC 2.7.1.69), encoded by sag:SAG1902.
- Dulcose + Protein N-pros-phosphohistidine ⇌ Galactitol 1-phosphate + Protein histidine in the cytosol. Protein-N(pai)-phosphohistidine:sugar N(pai)-phosphotransferase (EC 2.7.1.69), encoded by erh:ERH_0134 or olo:ADJ70_10450 or ega:AL523_07180 or sagt:GBSCOH1_1652.
- beta-Lactose + Protein N-pros-phosphohistidine ⇌ Lactose-6-phosphate + Protein histidine in the cytosol. Protein-N(pai)-phosphohistidine:sugar N(pai)-phosphotransferase (EC 2.7.1.69), encoded by sscu:CEP64_06365 or scv:A4G25_04600 or eft:M395_00605.
- beta-Lactose + H2O ⇌ beta D-Galactose + ALPHA-D-GLUCOSE in the cytosol. Lactose galactohydrolase (EC 3.2.1.108), encoded by pds:CAY62_04650.
- H2O + Sucrose ⇌ D-Fructose + ALPHA-D-GLUCOSE in the cytosol. Sucrose Alpha-Glucohydrolase (EC 3.2.1.10, 3.2.1.20, 3.2.1.26), encoded by cbe:Cbei_0735 or sagm:BSA_17490.
- Stachyose + H2O ⇌ Manninotriose + D-Fructose in the cytosol. Stachyose Fructohydrolase (EC 3.2.1.26), encoded by sagm:BSA_17490.
- Melitose + H2O ⇌ Melibiose + D-Fructose in the cytosol. Raffinose Fructohydrolase (EC 3.2.1.26), encoded by sagm:BSA_17490.
- 6-Phospho-D-galactose ⇌ D-Tagatose 6-phosphate in the cytosol. D-Galactose 6-phosphate ketol-isomerase (EC 5.3.1.26), encoded by sagt:GBSCOH1_1726 or sag:SAG1930.
- D-Tagatose 6-phosphate + ATP ⇌ ADP + H+ + D-Tagatose 1,6-biphosphate in the cytosol. ATP:D-tagatose-6-phosphate 1-phosphotransferase (EC 2.7.1.11, 2.7.1.144, 2.7.1.56), encoded by sagt:GBSCOH1_1722 or sag:SAG1929 or sag:SAG0940.
- D-Tagatose 1,6-biphosphate ⇌ Glycerone-phosphate + Glyceraldehyde3-phosphate in the cytosol. D-Tagatose 1,6-Bisphosphate D-Glyceraldehyde-3-Phosphate-Lyase (Glycerone-Phosphate-Forming) (EC 4.1.2.40), encoded by sag:SAG1928.
- CTP + D-Tagatose 6-phosphate ⇌ H+ + CDP + D-Tagatose 1,6-biphosphate in the cytosol. CTP:D-Tagatose 6-phosphate 1-phosphotransferase (EC 2.7.1.11), encoded by sag:SAG0940.
- ITP + D-Tagatose 6-phosphate ⇌ IDP + H+ + D-Tagatose 1,6-biphosphate in the cytosol. ITP:D-Tagatose 6-phosphate 1-phosphotransferase (EC 2.7.1.11), encoded by sag:SAG0940.
- UTP + D-Tagatose 6-phosphate ⇌ UDP + H+ + D-Tagatose 1,6-biphosphate in the cytosol. UTP:D-Tagatose 6-phosphate 1-phosphotransferase (EC 2.7.1.11), encoded by sag:SAG0940.

Subsystem: Galactose metabolism